Alanine, aspartate and glutamate metabolism - Ectopseudomonas mendocina NK-01
KEGG pathway pmk00250
Organism: Ectopseudomonas mendocina NK-01 (Prokaryotes > Bacteria > other Gammaproteobacteria > Ectopseudomonas)
Genes are placed on KEGG's reference pathway by orthology. The organism may not use every step.
Class: Metabolism > Amino acid metabolism

Reactions:
- 4-Aminobutanoate <=> Succinate semialdehyde. 4-Aminobutanoate + 2-Oxoglutarate <=> Succinate semialdehyde + L-Glutamate (R01648, EC 2.6.1.19). Catalysed by 5-aminovalerate/4-aminobutyrate aminotransferase: MDS_0286.
- Succinate semialdehyde => Succinate. Succinate semialdehyde + NAD+ + H2O <=> Succinate + NADH + H+ (R00713, EC 1.2.1.16). Catalysed by succinate-semialdehyde dehydrogenase / glutarate-semialdehyde dehydrogenase: MDS_4334, MDS_0285.
- Succinate semialdehyde => Succinate. Succinate semialdehyde + NADP+ + H2O <=> Succinate + NADPH + H+ (R00714, EC 1.2.1.16, 1.2.1.79). Catalysed by succinate-semialdehyde dehydrogenase / glutarate-semialdehyde dehydrogenase: MDS_4334, MDS_0285.
- L-Glutamate <=> Ammonia + 2-Oxoglutarate. L-Glutamate + NAD+ + H2O <=> 2-Oxoglutarate + Ammonia + NADH + H+ (R00243, EC 1.4.1.2). Catalysed by glutamate dehydrogenase: MDS_3198.
- L-Glutamate <=> Ammonia + 2-Oxoglutarate. L-Glutamate + NADP+ + H2O <=> 2-Oxoglutarate + Ammonia + NADPH + H+ (R00248, EC 1.4.1.13, 1.4.1.4). Catalysed by glutamate dehydrogenase (NADP+): MDS_3091; glutamate synthase (NADPH) large chain: MDS_0587; glutamate synthase (NADPH) small chain: MDS_0589.
- L-Glutamine + 2-Oxoglutarate => L-Glutamate. 2 L-Glutamate + NADP+ <=> L-Glutamine + 2-Oxoglutarate + NADPH + H+ (R00114, EC 1.4.1.13). Catalysed by glutamate synthase (NADPH) large chain: MDS_0587; glutamate synthase (NADPH) small chain: MDS_0589.
- L-Glutamate => L-Glutamine. ATP + L-Glutamate + Ammonia <=> ADP + Orthophosphate + L-Glutamine (R00253, EC 6.3.1.2). Catalysed by glutamine synthetase: MDS_0400, MDS_0402, MDS_2072, MDS_4858, MDS_4695, MDS_0762, MDS_4465.
- L-Glutamine => Ammonia + L-Glutamate. L-Glutamine + H2O <=> L-Glutamate + Ammonia (R00256, EC 3.5.1.2, 6.3.5.5). Catalysed by glutaminase: MDS_0155; carbamoyl-phosphate synthase large subunit: MDS_3925; carbamoyl-phosphate synthase small subunit: MDS_3926.
- L-Glutamine => Carbamoyl phosphate. 2 ATP + L-Glutamine + HCO3- + H2O <=> 2 ADP + Orthophosphate + L-Glutamate + Carbamoyl phosphate (R00575, EC 6.3.5.5). Catalysed by carbamoyl-phosphate synthase large subunit: MDS_3925; carbamoyl-phosphate synthase small subunit: MDS_3926.
- 2-Oxoglutaramate => 2-Oxoglutarate. 2-Oxoglutaramate + H2O <=> 2-Oxoglutarate + Ammonia (R00269, EC 3.5.1.3). Catalysed by omega-amidase: MDS_3759.
- L-Glutamine => D-Glucosamine 6-phosphate. L-Glutamine + D-Fructose 6-phosphate <=> L-Glutamate + D-Glucosamine 6-phosphate (R00768, EC 2.6.1.16). Catalysed by glutamine---fructose-6-phosphate transaminase (isomerizing): MDS_4937.
- L-Glutamine => 5-Phosphoribosylamine. 5-Phosphoribosylamine + Diphosphate + L-Glutamate <=> L-Glutamine + 5-Phospho-alpha-D-ribose 1-diphosphate + H2O (R01072, EC 2.4.2.14). Catalysed by amidophosphoribosyltransferase: MDS_2007.
- (S)-1-Pyrroline-5-carboxylate <=> L-Glutamate. (S)-1-Pyrroline-5-carboxylate + NAD+ + 2 H2O <=> L-Glutamate + NADH + H+ (R00707, EC 1.2.1.88). Catalysed by RHH-type transcriptional regulator, proline utilization regulon repressor / proline dehydrogenase / delta 1-pyrroline-5-carboxylate dehydrogenase: MDS_1162.
- (S)-1-Pyrroline-5-carboxylate <=> L-Glutamate. (S)-1-Pyrroline-5-carboxylate + NADP+ + 2 H2O <=> L-Glutamate + NADPH + H+ (R00708, EC 1.2.1.88). Catalysed by RHH-type transcriptional regulator, proline utilization regulon repressor / proline dehydrogenase / delta 1-pyrroline-5-carboxylate dehydrogenase: MDS_1162.
- L-Alanine <=> Pyruvate. L-Alanine + 2-Oxoglutarate <=> Pyruvate + L-Glutamate (R00258, EC 2.6.1.2). Catalysed by alanine-synthesizing transaminase: MDS_2241.
- Pyruvate => L-Alanine. L-Alanine + NAD+ + H2O <=> Pyruvate + Ammonia + NADH + H+ (R00396, EC 1.4.1.1). Catalysed by alanine dehydrogenase: MDS_0509.
- 2-Oxosuccinamate => Oxaloacetate. 2-Oxosuccinamate + H2O <=> Oxaloacetate + Ammonia (R00348, EC 3.5.1.3). Catalysed by omega-amidase: MDS_3759.
- L-Aspartate <=> Oxaloacetate. L-Aspartate + 2-Oxoglutarate <=> Oxaloacetate + L-Glutamate (R00355, EC 2.6.1.1). Catalysed by aspartate aminotransferase: MDS_3413.
- L-Aspartate => Oxaloacetate. L-Aspartate + H2O + Oxygen <=> Oxaloacetate + Ammonia + Hydrogen peroxide (R00357, EC 1.4.3.16). Catalysed by L-aspartate oxidase: MDS_1521.
- L-Asparagine => L-Aspartate. L-Asparagine + H2O <=> L-Aspartate + Ammonia (R00485, EC 3.5.1.1). Catalysed by L-asparaginase: MDS_0152.
- L-Aspartate => Fumarate. L-Aspartate <=> Fumarate + Ammonia (R00490, EC 4.3.1.1). Catalysed by aspartate ammonia-lyase: MDS_0129.
- L-Aspartate <=> L-Asparagine. ATP + L-Aspartate + L-Glutamine + H2O <=> AMP + Diphosphate + L-Asparagine + L-Glutamate (R00578, EC 6.3.5.4). Catalysed by asparagine synthase (glutamine-hydrolysing): MDS_1406, MDS_1412, MDS_2306, MDS_3235, MDS_2894.
- L-Aspartate => N6-(1,2-Dicarboxyethyl)-AMP. GTP + IMP + L-Aspartate <=> GDP + Orthophosphate + N6-(1,2-Dicarboxyethyl)-AMP (R01135, EC 6.3.4.4). Catalysed by adenylosuccinate synthase: MDS_0716.
- N6-(1,2-Dicarboxyethyl)-AMP => Fumarate. N6-(1,2-Dicarboxyethyl)-AMP <=> Fumarate + AMP (R01083, EC 4.3.2.2). Catalysed by adenylosuccinate lyase: MDS_2367.
- L-Aspartate => N-Carbamoyl-L-aspartate. Carbamoyl phosphate + L-Aspartate <=> Orthophosphate + N-Carbamoyl-L-aspartate (R01397, EC 2.1.3.2). Catalysed by aspartate carbamoyltransferase catalytic subunit: MDS_0456.
- L-Aspartate => N-(L-Arginino)succinate. ATP + L-Citrulline + L-Aspartate <=> AMP + Diphosphate + N-(L-Arginino)succinate (R01954, EC 6.3.4.5). Catalysed by argininosuccinate synthase: MDS_1449.
- N-(L-Arginino)succinate => Fumarate. N-(L-Arginino)succinate <=> Fumarate + L-Arginine (R01086, EC 4.3.2.1). Catalysed by argininosuccinate lyase: MDS_0336, MDS_1195.
